One subsystem of blankName (saracardoso/Metabolic_Models), a genome-scale metabolic model of Homo sapiens: 12 reactions.

1. Binding of Betaglucans with Glycocholate
   glycocholate + Beta-Glucans => Beta Glucan-Glycocholate Complex  (extracellular)
   Evidence: PMID 19119839, 19337540, 17251929
   MetaNetX MNXR96244 Closed in the default model.

2. Binding of Betaglucans with Taurocholate
   taurocholate + Beta-Glucans => Beta Glucan-Taurocholic Acid Complex  (extracellular)
   Evidence: PMID 19119839, 19337540, 17251929
   MetaNetX MNXR96245 Closed in the default model.

3. Binding of Betaglucans with Taurodeoxycholate
   Beta-Glucans + taurodeoxycholate => Beta Glucan-Taurodeoxycholic Acid Complex  (extracellular)
   Evidence: PMID 19119839, 19337540, 17251929
   MetaNetX MNXR96246 Closed in the default model.

4. Binding of Guar Gums with Deoxyxholic Acid
   3alpha,12alpha-dihydroxy-5beta-cholanate + Gums => Guar Gum-Deoxyxholic Acid Complex  (extracellular)
   Evidence: PMID 21611850, 7825524
   MetaNetX MNXR100477 Closed in the default model.

5. Binding of Guar Gums with Glycocholate
   glycocholate + Gums => Guar Gum-Glycocholate Complex  (extracellular)
   Evidence: PMID 21611850, 7825524
   MetaNetX MNXR100478 Closed in the default model.

6. Binding of Guar Gums with Taurocholate
   taurocholate + Gums => Guar Gum-Taurocholic Acid Complex  (extracellular)
   Evidence: PMID 21611850, 7825524
   MetaNetX MNXR100479 Closed in the default model.

7. Binding of Pectins with Deoxycholic Acid
   H+ + 3alpha,12alpha-dihydroxy-5beta-cholanate + Pectin => Pectin-Deoxycholic Acid Complex  (extracellular)
   Evidence: PMID 16925468, 12537466, 9808647
   MetaNetX MNXR102463 Closed in the default model.

8. Binding of Pectins with Glycocholate
   glycocholate + H+ + Pectin => Pectin-Glycocholate Complex  (extracellular)
   Evidence: PMID 16925468, 12537466, 9808647
   MetaNetX MNXR102464 Closed in the default model.

9. Binding of Pectins with Taurocholate
   H+ + taurocholate + Pectin => Pectin-Taurocholic Acid Complex  (extracellular)
   Evidence: PMID 16925468, 12537466, 9808647
   MetaNetX MNXR102466 Closed in the default model.

10. Binding of Psyllium with Glycocholate
   glycocholate + Psyllium => Psillium-Glycocholic Acid Complex  (extracellular)
   MetaNetX MNXR103312 Closed in the default model.

11. Binding of Psyllium with Taurocholate
   taurocholate + Psyllium => Psyllium-Taurocholic Acid Complex  (extracellular)
   MetaNetX MNXR103313 Closed in the default model.

12. Binding of Psyllium with Taurodeoxycholate
   taurodeoxycholate + Psyllium => Psyllium-Taurodeoxycholic Acid Complex  (extracellular)
   MetaNetX MNXR103314 Closed in the default model.

Subsystem: Dietary fiber binding